Lysine biosynthesis in Ligilactobacillus salivarius
Subsystem of Lactobacillus salivarius strain AH4231 (Tjmoutinho/Lactobacillus), a genome-scale metabolic model of Ligilactobacillus salivarius. It holds 7 reactions and 4 genes.
The model file names no subsystems; reactions are grouped by the subsystem or pathway that their identifiers have in BiGG, VMH, KEGG or MetaCyc, so a group may be only a fragment of its pathway.

1. N6-Acetyl-LL-2,6-diaminoheptanedioate amidohydrolase, EC 3.5.1.47
   H2O + N-acetyl-LL-2,6-diaminopimelate <-> Acetate + LL-2,6-Diaminopimelate  (cytosol)
   Genes: 1624__SBML_DOTGSBML_DOT__peg_._376

2. LL-2,6-Diaminoheptanedioate 2-epimerase, EC 5.1.1.7
   LL-2,6-Diaminopimelate <-> meso-2,6-Diaminopimelate  (cytosol)
   Genes: 1624__SBML_DOTGSBML_DOT__peg_._865

3. meso-2,6-diaminoheptanedioate carboxy-lyase (L-lysine-forming), EC 4.1.1.20
   H+ + meso-2,6-Diaminopimelate <-> CO2 + L-Lysine  (cytosol)
   Genes: 1624__SBML_DOTGSBML_DOT__peg_._1037

4. UDP-N-acetylmuramoyl-L-alanyl-D-glutamate:(L)-meso-2,6-diaminoheptanedioate gamma-ligase (ADP-forming), EC 6.3.2.13
   ATP + meso-2,6-Diaminopimelate + UDP-N-acetylmuramoyl-L-alanyl-D-glutamate -> ADP + Phosphate + H+ + UDP-N-acetylmuramoyl-L-alanyl-D-gamma-glutamyl-meso-2-6-diaminopimelate  (cytosol)

5. UDP-N-acetylmuramoyl-L-alanyl-D-glutamyl-meso-2,6-diaminoheptanedioate:D-alanyl-D-alanine ligase(ADP-forming), EC 6.3.2.10, 6.3.2.15
   ATP + Ala-Ala + UDP-N-acetylmuramoyl-L-alanyl-D-gamma-glutamyl-meso-2-6-diaminopimelate -> ADP + Phosphate + H+ + UDP-N-acetylmuramoyl-L-alanyl-D-glutamyl-6-carboxy-L-lysyl-D-alanyl- D-alanine  (cytosol)

6. rxn03012, EC 3.5.99.-
   L-2-Amino-6-oxopimelate -> H2O + H+ + tetrahydrodipicolinate  (cytosol)

7. Acetyl-CoA:L-2,3,4,5-tetrahydrodipicolinate N2-acetyltransferase, EC 2.3.1.89
   H2O + Acetyl-CoA + tetrahydrodipicolinate <-> CoA + L-2-Acetamido-6-oxopimelate  (cytosol)
   Genes: 1624__SBML_DOTGSBML_DOT__peg_._375